# De Novo Triacylglycerol Biosynthesis TG(24:0/14:0/22:2(13Z,16Z)) (SMP0020084, PW020959)

Organism: Homo sapiens
Category: Metabolic

## Description
A triglyceride (TG, triacylglycerol, TAG, or triacylglyceride) is an ester derived from glycerol and three fatty acids. Triglycerides are the main constituents of body fat in humans and other animals, as well as vegetable fat. They are also present in the blood to enable the bidirectional transference of adipose fat and blood glucose from the liver, and are a major component of human skin oils. (Wikipedia) De novo biosynthesis of triglycerides is also known as the phosphatidic acid pathway, and it is mainly associated with the liver and adipose tissue. All membrane-localized enzymes are coloured dark green in the image. First, dihydroxyacetone phosphate (or glycerone phosphate) from glycolysis is used by the cytosolic enzyme glycerol-3-phosphate dehydrogenase [NAD(+)] to synthesize sn-glycerol 3-phosphate. Second, the mitochondrial outer membrane enzyme glycerol-3-phosphate acyltransferase esterifies an acyl-group to the sn-1 position of sn-glycerol 3-phosphate to form 1-acyl-sn-glycerol 3-phosphate (lysophosphatidic acid or LPA). The next three steps are localized to the endoplasmic reticulum membrane. The enzyme 1-acyl-sn-glycerol-3-phosphate acyltransferase converts LPA into phosphatidic acid (1,2-diacyl-sn-glycerol 3-phosphate) by esterifying an acyl-group to the sn-2 position of the glycerol backbone. Next, magnesium-dependent phosphatidate phosphatase catalyzes the conversion of phosphatidic acid into diacylglycerol. Last, the enzyme diacylglycerol O-acyltransferase synthesizes triacylglycerol from diacylglycerol and a fatty acyl-CoA.

## Proteins
Glycerol-3-phosphate acyltransferase 1, mitochondrial (GPAM, Q9HCL2); Glycerol-3-phosphate dehydrogenase [NAD(+)], cytoplasmic (GPD1, P21695); 1-acyl-sn-glycerol-3-phosphate acyltransferase alpha (AGPAT1, Q99943); Diacylglycerol O-acyltransferase 1 (DGAT1, O75907); Phosphatidate phosphatase LPIN1 (LPIN1, Q14693)

## Metabolites
Coenzyme A; DG(24:0/14:0/0:0); Dihydroxyacetone phosphate; Docosadienoyl-CoA; Glycerol 3-phosphate; Hydrogen Ion; LPA(24:0/0:0); NAD; NADH; PA(24:0/14:0); Phosphate; TG(24:0/14:0/22:2(13Z,16Z)); Tetracosanoyl-CoA; Tetradecanoyl-CoA; Water

## Reactions
1. NADH + Dihydroxyacetone phosphate + Hydrogen Ion => NAD + Glycerol 3-phosphate; enzyme: Glycerol-3-phosphate dehydrogenase [NAD(+)], cytoplasmic (GPD1)
2. Tetracosanoyl-CoA + Glycerol 3-phosphate => Coenzyme A + LPA(24:0/0:0); enzyme: Glycerol-3-phosphate acyltransferase 1, mitochondrial (GPAM)
3. LPA(24:0/0:0) + Tetradecanoyl-CoA => Coenzyme A + PA(24:0/14:0); enzyme: 1-acyl-sn-glycerol-3-phosphate acyltransferase alpha (AGPAT1)
4. Water + PA(24:0/14:0) => DG(24:0/14:0/0:0) + Phosphate; enzyme: Phosphatidate phosphatase LPIN1 (LPIN1)
5. Docosadienoyl-CoA + DG(24:0/14:0/0:0) => Coenzyme A + TG(24:0/14:0/22:2(13Z,16Z)); enzyme: Diacylglycerol O-acyltransferase 1 (DGAT1)

## Linked pathways
Glycolysis via Dihydroxyacetone phosphate

## References
PMID 18238778, PMID 21873652, PMID 16214399, PMID 8944226, PMID 24549054, PMID 7772607, PMID 14702039, PMID 17974005